One subsystem of iCN718 strain model 470.2911, a genome-scale metabolic model of Acinetobacter baumannii strain 470.2911: 8 reactions.

Boundary reactions, cytosol, leaves the system: L-Methionine; protein; RNA c; Cav c; Phospholipid c; Lipids c; Lps c; Biomass: total.

Subsystem: Intracellular demand